filtered-Reactions.tbl (DriesClose/Validation-PaRMMoSaHN): folate transformations I
Organism: an organism or community that the file does not name
4 reactions and 3 genes.

1. 5-methyltetrahydrofolate:ferredoxin oxidoreductase, EC 1.5.7.1
   2 H+ + 5-10-Methylenetetrahydrofolate + 2 Reducedferredoxin → 2 Oxidizedferredoxin + 5-Methyltetrahydrofolate  (cytosol)
   Genes: KMAKEL_12405

2. Formate:tetrahydrofolate ligase (ADP-forming), EC 6.3.4.3
   ATP + Formate + Tetrahydrofolate → ADP + Phosphate + 10-Formyltetrahydrofolate  (cytosol)
   Genes: KMAKEL_05960

3. 5,10-Methylenetetrahydrofolate:glycine hydroxymethyltransferase, EC 2.1.2.1
   H2O + Glycine + 5-10-Methylenetetrahydrofolate ⇌ L-Serine + Tetrahydrofolate  (cytosol)
   Genes: KMAKEL_02910

4. 5,10-methylenetetrahydromethanopterin:glycine hydroxymethyltransferase, EC 2.1.2.1
   L-Serine + H4MPT → H2O + Glycine + 5,10-Methylenetetrahydromethanopterin  (cytosol)
   Genes: KMAKEL_02910 Closed in the default model.

Genes: KMAKEL_05960, KMAKEL_02910, KMAKEL_12405